Pathway: Amino sugar and nucleotide sugar metabolism - Zymomonas mobilis subsp. pomaceae ATCC 29192
KEGG pathway zmp00520
Organism: Zymomonas mobilis subsp. pomaceae ATCC 29192 (Prokaryotes > Bacteria > Alphaproteobacteria > Zymomonas)
The steps and any description are KEGG's general ones. This genome's genes are matched to them by orthology.
Class: Metabolism > Glycan biosynthesis and metabolism

UDP-MurNAc biosynthesis, Fru-6P => UDP-MurNAc (module M00995, complete in this genome)
1. D-Fructose 6-phosphate => D-Glucosamine 6-phosphate. L-Glutamine + D-Fructose 6-phosphate <=> L-Glutamate + D-Glucosamine 6-phosphate (R00768, EC 2.6.1.16). Catalysed by glutamine---fructose-6-phosphate transaminase (isomerizing): Zymop_1066.
2. D-Glucosamine 6-phosphate <=> alpha-D-Glucosamine 1-phosphate. alpha-D-Glucosamine 1-phosphate <=> D-Glucosamine 6-phosphate (R02060, EC 5.4.2.10). Catalysed by phosphoglucosamine mutase: Zymop_0276.
3. alpha-D-Glucosamine 1-phosphate => N-Acetyl-alpha-D-glucosamine 1-phosphate. Acetyl-CoA + alpha-D-Glucosamine 1-phosphate <=> CoA + N-Acetyl-alpha-D-glucosamine 1-phosphate (R05332, EC 2.3.1.157). Catalysed by bifunctional UDP-N-acetylglucosamine pyrophosphorylase / glucosamine-1-phosphate N-acetyltransferase: Zymop_0719.
4. N-Acetyl-alpha-D-glucosamine 1-phosphate => UDP-N-acetyl-alpha-D-glucosamine. UTP + N-Acetyl-alpha-D-glucosamine 1-phosphate <=> Diphosphate + UDP-N-acetyl-alpha-D-glucosamine (R00416, EC 2.7.7.23). Catalysed by bifunctional UDP-N-acetylglucosamine pyrophosphorylase / glucosamine-1-phosphate N-acetyltransferase: Zymop_0719.
5. UDP-N-acetyl-alpha-D-glucosamine => UDP-N-acetyl-3-(1-carboxyvinyl)-D-glucosamine. Phosphoenolpyruvate + UDP-N-acetyl-alpha-D-glucosamine <=> UDP-N-acetyl-3-(1-carboxyvinyl)-D-glucosamine + Orthophosphate (R00660, EC 2.5.1.7). Catalysed by UDP-N-acetylglucosamine 1-carboxyvinyltransferase: Zymop_1392.
6. UDP-N-acetyl-3-(1-carboxyvinyl)-D-glucosamine => UDP-N-acetylmuramate. UDP-N-acetylmuramate + NAD+ <=> UDP-N-acetyl-3-(1-carboxyvinyl)-D-glucosamine + NADH + H+ (R03191, EC 1.3.1.98). Catalysed by UDP-N-acetylmuramate dehydrogenase: Zymop_0430. Alternatively: UDP-N-acetylmuramate + NADP+ <=> UDP-N-acetyl-3-(1-carboxyvinyl)-D-glucosamine + NADPH + H+ (R03192, EC 1.3.1.98). Catalysed by UDP-N-acetylmuramate dehydrogenase: Zymop_0430.

UDP-GlcA/GalA biosynthesis, UDP-Glc => UDP-GlcA => UDP-GalA (module M00999, complete in this genome)
1. UDP-glucose => UDP-glucuronate. UDP-glucose + H2O + 2 NAD+ <=> UDP-glucuronate + 2 NADH + 2 H+ (R00286, EC 1.1.1.22). Catalysed by UDPglucose 6-dehydrogenase: Zymop_0445.
2. UDP-glucuronate <=> UDP-D-galacturonate (R01385, EC 5.1.3.6). Catalysed by UDP-glucuronate 4-epimerase: Zymop_0327.

UDP-Glc biosynthesis, Glc => UDP-Glc (module M00549, partly present)
1. alpha-D-Glucose => alpha-D-Glucose 6-phosphate. ATP + alpha-D-Glucose <=> ADP + alpha-D-Glucose 6-phosphate (R01786, EC 2.7.1.2). Catalysed by glucokinase: Zymop_0830.
2. alpha-D-Glucose 6-phosphate <=> D-Glucose 1-phosphate. Reaction R00959. No gene is listed for this step.
3. D-Glucose 1-phosphate <=> UDP-glucose. UTP + D-Glucose 1-phosphate <=> Diphosphate + UDP-glucose (R00289, EC 2.7.7.9). Catalysed by UTP--glucose-1-phosphate uridylyltransferase: Zymop_1359.

UDP-MurNAc biosynthesis, anhMurNAc => UDP-MurNAc (module M00996, partly present)
1. 1,6-Anhydro-N-acetyl-beta-muramate => N-Acetylmuramic acid 6-phosphate. ATP + 1,6-Anhydro-N-acetyl-beta-muramate + H2O <=> ADP + N-Acetylmuramic acid 6-phosphate (R12755, EC 2.7.1.170). Catalysed by anhydro-N-acetylmuramic acid kinase: Zymop_1472.
2. N-Acetylmuramic acid 6-phosphate => N-Acetylmuramate. Reaction R11785. No gene is listed for this step.
3. N-Acetylmuramate => N-Acetylmuramic acid alpha-1-phosphate. Reaction R11024. No gene is listed for this step.
4. N-Acetylmuramic acid alpha-1-phosphate => UDP-N-acetylmuramate. N-Acetylmuramic acid alpha-1-phosphate + UTP <=> UDP-N-acetylmuramate + Diphosphate (R11025, EC 2.7.7.99). Catalysed by N-acetyl-alpha-D-muramate 1-phosphate uridylyltransferase: Zymop_0189.

GDP-Man biosynthesis, Man => GDP-Man (module M01015, partly present)
1. D-Mannose => D-Mannose 6-phosphate. Reaction R01326. No gene is listed for this step.
2. D-Mannose 6-phosphate <=> D-Mannose 1-phosphate (R01818, EC 5.4.2.8). Catalysed by phosphomannomutase: Zymop_0856.
3. D-Mannose 1-phosphate <=> GDP-mannose. GTP + D-Mannose 1-phosphate <=> Diphosphate + GDP-mannose (R00885, EC 2.7.7.13). Catalysed by mannose-1-phosphate guanylyltransferase: Zymop_0075.

Further reactions
- N-Acetyl-D-glucosamine 6-phosphate => D-Glucosamine 6-phosphate. N-Acetyl-D-glucosamine 6-phosphate + H2O <=> D-Glucosamine 6-phosphate + Acetate (R02059, EC 3.5.1.25). Catalysed by N-acetylglucosamine-6-phosphate deacetylase: Zymop_0312.
- D-Glucosamine => D-Glucosamine 6-phosphate. ATP + D-Glucosamine <=> ADP + D-Glucosamine 6-phosphate (R01961, EC 2.7.1.8). Catalysed by glucosamine kinase: Zymop_0132.
- Chitobiose => N-Acetyl-D-glucosamine. Chitobiose + H2O <=> 2 N-Acetyl-D-glucosamine (R00022, EC 3.2.1.52). Catalysed by beta-N-acetylhexosaminidase: Zymop_0130.
- N-Acetylmuramic acid 6-phosphate <=> N-Acetyl-D-glucosamine 6-phosphate. (R)-Lactate + N-Acetyl-D-glucosamine 6-phosphate <=> N-Acetylmuramic acid 6-phosphate + H2O (R08555, EC 4.2.1.126). Catalysed by N-acetylmuramic acid 6-phosphate etherase: Zymop_0040.
- alpha-D-Glucose 6-phosphate <=> beta-D-Fructose 6-phosphate (R02740, EC 5.3.1.9). Catalysed by glucose-6-phosphate isomerase: Zymop_0095.
- alpha-D-Glucose 6-phosphate <=> D-Fructose 6-phosphate (R13199, EC 5.3.1.9). Catalysed by glucose-6-phosphate isomerase: Zymop_0095.
- D-Mannose => D-Mannose 6-phosphate. Protein N(pi)-phospho-L-histidine + D-Mannose <=> Protein histidine + D-Mannose 6-phosphate (R02630, EC 2.7.1.191). Catalysed by mannose PTS system EIIA component: Zymop_0018.
- D-Fructose => D-Fructose 6-phosphate. ATP + D-Fructose <=> ADP + D-Fructose 6-phosphate (R00760, EC 2.7.1.4). Catalysed by fructokinase: Zymop_1398.

Modules complete in this genome
- UDP-GlcNAc biosynthesis, prokaryotes, Fru-6P => UDP-GlcNAc (M00909)
- UDP-MurNAc biosynthesis, Fru-6P => UDP-MurNAc (M00995)
- UDP-GlcA/GalA biosynthesis, UDP-Glc => UDP-GlcA => UDP-GalA (M00999)
